Butanoate metabolism in an organism or community that the file does not name
Subsystem of 1496.2546.PATRIC.KEGGprot.bhi (csbl/cdifficile_diet_interactions), a genome-scale metabolic model of an organism or community that the file does not name. It holds 7 reactions and 16 genes.
The model file names no subsystems; reactions are grouped by the subsystem or pathway that their identifiers have in BiGG, VMH, KEGG or MetaCyc, so a group may be only a fragment of its pathway.
Identifiers like ddf:DEFDS_1240 are KEGG genes, often of other species, which seem to stand in for this genome's matching genes.

1. Butanoyl-Coa:Phosphate Butanoyltransferase, EC 2.3.1.19
   Phosphate + Butyryl-CoA <-> Butanoylphosphate + CoA  (cytosol)
   Genes: ddf:DEFDS_1240 or cni:Calni_0776 or cdf:CD630_24250 or cdf:CD630_01120 or cdf:CD630_07150

2. Atp:Butanoate 1-Phosphotransferase, EC 2.7.2.7
   Butyrate + ATP <-> Butanoylphosphate + ADP  (cytosol)
   Genes: cdf:CD630_01130 or cdf:CD630_23790 or cdf:CD630_24260

3. Vinylacetyl-CoA delta3-delta2-isomerase, EC 5.3.3.3
   3-Butenoyl-CoA <-> Crotonyl-CoA  (cytosol)
   Genes: cdf:CD630_23410

4. Succinate-Semialdehyde:Nadp+ Oxidoreductase (Coa-Acylating), EC 1.2.1.76
   NADPH + H+ + Succinyl-CoA <-> NADP + CoA + 4-Oxobutanoate  (cytosol)
   Genes: cdf:CD630_23420

5. 4-Hydroxybutanoate:NAD+ oxidoreductase, EC 1.1.1.61, 1.2.1.16
   NADH + H+ + 4-Oxobutanoate <-> NAD + 4-Hydroxybutanoate  (cytosol)
   Genes: cdc:CD196_2181

6. RXN-8889, EC 2.8.3.-
   4-Hydroxybutanoate + Acetyl-CoA <-> 4-Hydroxybutyryl-CoA + Acetate  (cytosol)
   Genes: cdf:CD630_23390 or med:MELS_0437 or ctyk:CTK_C07660

7. Butanoyl-CoA:acetate CoA-transferase, EC 2.8.3.8
   Acetate + Butyryl-CoA <-> Acetyl-CoA + Butyrate  (cytosol)
   Genes: cdc:CD196_2519 or cdc:CD196_2518